Fructose and mannose metabolism in an organism or community that the file does not name
Subsystem of FNED7-bin-5_model_KBase_model (celawson87/reverseEcology), a genome-scale metabolic model of an organism or community that the file does not name. It holds 5 reactions and 5 genes.
The model file names no subsystems; reactions are grouped by the subsystem or pathway that their identifiers have in BiGG, VMH, KEGG or MetaCyc, so a group may be only a fragment of its pathway.

1. ATP:6-deoxy-L-galactose 1-phosphotransferase (rxn02262_c0), EC 2.7.1.52
   ATP + L-Fucose ⇌ ADP + H+ + L-Fucose 1-phosphate  (cytosol_0)
   Genes: FNED7-bin-5.genome.CDS.1334

2. D-Mannitol:NAD+ 2-oxidoreductase (rxn00629_c0), EC 1.1.1.11, 1.1.1.124, 1.1.1.138
   NAD + D-Mannitol ⇌ NADH + H+ + D-Fructose  (cytosol_0)
   Genes: FNED7-bin-5.genome.CDS.1866

3. ATP:D-fructose 1-phosphotransferase (rxn00627_c0), EC 2.7.1.3
   ATP + D-Fructose ⇌ ADP + H+ + D-fructose-1-phosphate  (cytosol_0)
   Genes: FNED7-bin-5.genome.CDS.1320

4. ATP:D-fructose-1-phosphate 6-phosphotransferase (rxn01492_c0), EC 2.7.1.56
   ATP + D-fructose-1-phosphate ⇌ ADP + H+ + D-fructose-1,6-bisphosphate  (cytosol_0)
   Genes: FNED7-bin-5.genome.CDS.1334

5. D-Mannose 6-phosphate 1,6-phosphomutase (rxn01329_c0), EC 5.4.2.8
   D-mannose-6-phosphate ⇌ D-Mannose1-phosphate  (cytosol_0)
   Genes: FNED7-bin-5.genome.CDS.2205 or FNED7-bin-5.genome.CDS.2029

Genes: FNED7-bin-5.genome.CDS.1334, FNED7-bin-5.genome.CDS.1320, FNED7-bin-5.genome.CDS.1866, FNED7-bin-5.genome.CDS.2205, FNED7-bin-5.genome.CDS.2029